Fischerella-sp-NIES-3754 (paromita98/RECONSTRUCTION-OF-GENOME-SCALE-METABOLIC-MODEL): oleate biosynthesis I (plants)
Organism: an organism or community that the file does not name
39 reactions and 5 genes.

reaction | equation | compartment | EC | gene rule | PMID
Butanoate:CoA ligase (AMP-forming) | ATP + CoA + Butyrate → PPi + H+ + AMP + Butyryl-CoA | cytosol | 6.2.1.3 | - | -
Palmitate:CoA ligase (AMP-forming) | ATP + CoA + Palmitate → PPi + H+ + AMP + Palmitoyl-CoA | cytosol | 6.2.1.3 | - | -
FACOAL140(ISO) | ATP + CoA + fa1 → PPi + AMP + fa1coa | cytosol | 6.2.1.3 | - | -
FACOAL150(anteiso) | ATP + CoA + fa4 → PPi + AMP + fa4coa | cytosol | 6.2.1.3 | - | -
FACOAL150(ISO) | ATP + CoA + fa3 → PPi + AMP + fa3coa | cytosol | 6.2.1.3 | - | -
FACOAL160(ISO) | ATP + CoA + fa6 → PPi + AMP + fa6coa | cytosol | 6.2.1.3 | - | -
FACOAL170(anteiso) | ATP + CoA + fa12 → PPi + AMP + fa12coa | cytosol | 6.2.1.3 | - | -
FACOAL170(ISO) | ATP + CoA + fa11 → PPi + AMP + fa11coa | cytosol | 6.2.1.3 | - | -
Dodecanoyl-[acyl-carrier-protein] hydrolase | H2O + Dodecanoyl-ACP → H+ + ACP + ddca | cytosol | 3.1.2.21 | NZ_AP017305_1_312287_314530 or NZ_AP017305_1_3843273_3845672 or NZ_AP017305_1_404205_401965 or NZ_AP017305_1_4783329_4780885 or NZ_AP017305_1_504174_506792 | -
acyl-coenzyme A ligase | ATP + CoA + ddca → PPi + H+ + AMP + Lauroyl-CoA | cytosol | 6.2.1.3 | - | -
fatty-acyl-ACP hydrolase | H2O + Decanoyl-ACP → H+ + ACP + Decanoate | cytosol | 3.1.2.14 | - | -
fatty-acid--CoA ligase (decanoate), peroxisomal | ATP + CoA + Decanoate → PPi + H+ + AMP + Decanoyl-CoA | cytosol | 6.2.1.3 | - | -
fatty-acyl-ACP hydrolase | H2O + Myristoyl-ACP → H+ + ACP + Myristic acid | cytosol | 3.1.2.14 | - | -
acyl-coenzyme A ligase | ATP + CoA + Myristic acid → PPi + H+ + AMP + Myristoyl-CoA | cytosol | 6.2.1.3 | - | -
fatty-acyl-ACP hydrolase | H2O + Octanoyl-ACP → H+ + ACP + octanoate | cytosol | 3.1.2.14 | - | -
octanoyl-CoA ligase | ATP + CoA + octanoate → PPi + H+ + AMP + Octanoyl-CoA | cytosol | 6.2.1.3 | - | -
fatty-acid-CoA ligase (decanoate transport via vectoral Co-A coupling) | ATP [cytosol] + CoA [cytosol] + H+ [extracellular space] + Decanoate [extracellular space] → PPi [cytosol] + 2 H+ [cytosol] + AMP [cytosol] + Decanoyl-CoA [cytosol] | several | 6.2.1.3 | - | -
fatty-acid-CoA ligase (dodecanoate transport via vectoral Co-A coupling) | ATP [cytosol] + CoA [cytosol] + H+ [extracellular space] + ddca [extracellular space] → PPi [cytosol] + 2 H+ [cytosol] + AMP [cytosol] + Lauroyl-CoA [cytosol] | several | 6.2.1.3 | - | -
fatty-acid-CoA ligase (tetradecanoate transport via vectoral Co-A coupling) | ATP [cytosol] + CoA [cytosol] + H+ [extracellular space] + Myristic acid [extracellular space] → PPi [cytosol] + 2 H+ [cytosol] + AMP [cytosol] + Myristoyl-CoA [cytosol] | several | 6.2.1.3 | - | -
fatty-acid-CoA ligase (tetradecenoate transport via vectoral Co-A coupling) | ATP [cytosol] + CoA [cytosol] + H+ [extracellular space] + tetradecenoate [extracellular space] → PPi [cytosol] + H+ [cytosol] + AMP [cytosol] + Tetradecenoyl-CoA [cytosol] | several | 6.2.1.3 | - | -
fatty-acid-CoA ligase (hexadecanoate transport via vectoral Co-A coupling) | ATP [cytosol] + CoA [cytosol] + H+ [extracellular space] + Palmitate [extracellular space] → PPi [cytosol] + 2 H+ [cytosol] + AMP [cytosol] + Palmitoyl-CoA [cytosol] | several | 6.2.1.3 | - | -
fatty-acid-CoA ligase (hexadecenoate transport via vectoral Co-A coupling) | ATP [cytosol] + CoA [cytosol] + H+ [extracellular space] + hexadecenoate [extracellular space] → PPi [cytosol] + H+ [cytosol] + AMP [cytosol] + Hexadecenoyl-CoA [cytosol] | several | 6.2.1.3 | - | -
fatty-acid-CoA ligase (octadecanoate transport via vectoral Co-A coupling) | ATP [cytosol] + CoA [cytosol] + H+ [extracellular space] + ocdca [extracellular space] → PPi [cytosol] + 2 H+ [cytosol] + AMP [cytosol] + strcoa [cytosol] | several | 6.2.1.3 | - | -
fatty-acid-CoA ligase (octadecenoate transport via vectoral Co-A coupling) | ATP [cytosol] + CoA [cytosol] + H+ [extracellular space] + octadecenoate [extracellular space] → PPi [cytosol] + H+ [cytosol] + AMP [cytosol] + Octadecenoyl-CoA [cytosol] | several | 6.2.1.3 | - | -
fatty-acid-CoA ligase (hexanoate transport via vectoral Co-A coupling) | ATP [cytosol] + CoA [cytosol] + H+ [extracellular space] + Hexanoate [extracellular space] → PPi [cytosol] + 2 H+ [cytosol] + AMP [cytosol] + Hexanoyl-CoA [cytosol] | several | 6.2.1.3 | - | -
fatty-acid-CoA ligase (octanoate transport via vectoral Co-A coupling) | ATP [cytosol] + CoA [cytosol] + H+ [extracellular space] + octanoate [extracellular space] → PPi [cytosol] + 2 H+ [cytosol] + AMP [cytosol] + Octanoyl-CoA [cytosol] | several | 6.2.1.3 | - | -
fatty-acid--CoA ligase (octadecynoate) | ATP + CoA + octadecynoate → PPi + AMP + Octadecynoyl-CoA | cytosol | 6.2.1.3 | - | -
fatty-acyl-ACP hydrolase | H2O + Octadecanoyl-ACP → H+ + ACP + ocdca | cytosol | 3.1.2.14 | - | -
acyl-coenzyme A ligase | ATP + CoA + ocdca → PPi + H+ + AMP + strcoa | cytosol | 6.2.1.3 | - | -
fatty-acid--CoA ligase (Iso-C16:1) | ATP + CoA + Fatty acid (Iso-C16:1) ⇌ PPi + H+ + AMP + Iso-C16:1 CoA | cytosol | 6.2.1.3 | - | -
fatty-acid--CoA ligase (anteiso-C17:1) | ATP + CoA + Fatty acid (Anteiso-C17:1) ⇌ PPi + H+ + AMP + Anteiso-C17:1 CoA | cytosol | 6.2.1.3 | - | -
fatty-acid--CoA ligase (Iso-C17:1) | ATP + CoA + Fatty acid (Iso-C17:1) ⇌ PPi + H+ + AMP + Iso-C17:1 CoA | cytosol | 6.2.1.3 | - | -
fatty-acid--CoA ligase (Iso-C14:0) | ATP + CoA + fa1 → PPi + AMP + Iso-C14:0 CoA | cytosol | 6.2.1.3 | - | -
fatty-acid--CoA ligase (anteiso-C15:0) | ATP + CoA + fa4 → PPi + AMP + Anteiso-C15:0 CoA | cytosol | 6.2.1.3 | - | -
fatty-acid--CoA ligase (Iso-C15:0) | ATP + CoA + fa3 → PPi + AMP + Iso-C15:0 CoA | cytosol | 6.2.1.3 | - | -
fatty-acid--CoA ligase (Iso-C16:0) | ATP + CoA + fa6 → PPi + AMP + Iso-C16:0 CoA | cytosol | 6.2.1.3 | - | -
fatty-acid--CoA ligase (Iso-C17:0) | ATP + CoA + fa11 → PPi + AMP + Iso-C17:0 CoA | cytosol | 6.2.1.3 | - | -
acyl coa transferase (c18:1(c9)) | ATP + CoA + Oleate → PPi + H+ + AMP + cis-octadec-9-enoyl-coa | cytosol | 6.2.1.3 | - | -
RXN-9548 | H2O + Stearoyl-[acyl-carrier protein] → H+ + ACP + ocdca | cytosol | 3.1.2.14 | - | -